AGORA 1.03 Bacteroides sp. 2_1_33B: genome-scale metabolic model of Bacteroides sp. 2_1_33B
AGORA reconstructs the metabolism of human gut microbes semi-automatically (Magnusdottir et al. 2017, PMID 27893703).

The model has 1230 reactions, 1075 metabolites and 756 genes. Metabolites by compartment: cytosol 975, extracellular space 100.

Subsystems (reactions, genes):
- Glycerophospholipid metabolism: 183, 23
- Fatty acid synthesis: 117, 14
- Exchange/demand reaction: 112, 103
- Transport, extracellular: 97, 56
- Nucleotide interconversion: 66, 32
- Cell wall biosynthesis: 41, 27
- Vitamin B12 metabolism: 31, 17
- Folate metabolism: 29, 22
- Valine, leucine, and isoleucine metabolism: 24, 14
- Glycolysis/gluconeogenesis: 24, 34
- Starch and sucrose metabolism: 22, 17
- Glycine, serine, alanine, and threonine metabolism: 22, 24
- Arginine and proline metabolism: 21, 19
- Citric acid cycle: 18, 19
- Peptide metabolism: 18, 6
- Pentose phosphate pathway: 18, 20
- Biotin metabolism: 17, 10
- NAD metabolism: 16, 12
- Pyrimidine synthesis: 15, 17
- Vitamin B6 metabolism: 14, 8
- Aminosugar metabolism: 14, 24
- Histidine metabolism: 14, 14
- Purine catabolism: 13, 9
- Pyruvate metabolism: 13, 17
- Methionine and cysteine metabolism: 13, 16
- Vitamin B2 metabolism: 13, 12
- Lipopolysaccharide biosynthesis: 13, 14
- Purine synthesis: 12, 11
- Reactions with no subsystem: 12, 17
- Phenylalanine metabolism: 12, 12
- Fructose and mannose metabolism: 12, 14
- Pyrimidine catabolism: 11, 7
- Pentose and glucuronate interconversions: 10, 13
- CoA synthesis: 10, 9
- Alanine and aspartate metabolism: 10, 19
- Terpenoid backbone biosynthesis: 10, 7
- Glutamate metabolism: 10, 12
- Lysine metabolism: 9, 7
- Thiamine metabolism: 9, 6
- Ubiquinone and other terpenoid-quinone biosynthesis: 9, 8
- Tryptophan metabolism: 9, 9
- Glyoxylate and dicarboxylate metabolism: 8, 6
- Plant polysaccharide degradation: 7, 8
- Inositol phosphate metabolism: 5, 9
- Urea cycle: 5, 5
- Propanoate metabolism: 5, 8
- Heme synthesis: 4, 0
- Bile acid metabolism: 4, 1
- Tyrosine metabolism: 4, 3
- Unassigned: 4, 5
- Fatty acid oxidation: 3, 7
- Galactose metabolism: 3, 13
- Nucleotide salvage pathway: 3, 2
- Others: 3, 2
- ROS detoxification: 3, 7
- Butanoate metabolism: 2, 4
- Miscellaneous: 2, 1
- Nitrogen metabolism: 2, 4
- Cholesterol metabolism: 2, 2
- Nucleotide sugar metabolism: 2, 3
- tRNA Charging: 2, 1
- Tetrahydrobiopterin metabolism: 2, 2
- Sulfur metabolism: 2, 3
- Aminobenzoate degradation: 1, 4
- Tropane, piperidine and pyridine alkaloid biosynthesis: 1, 0
- Phosphonate and phosphinate metabolism: 1, 1
- Methane metabolism: 1, 0
- Glutathione metabolism: 1, 6
- beta-Alanine metabolism: 1, 1
- Benzoate degradation: 1, 1
- Squalene and cholesterol synthesis: 1, 1
- Aminophosphonate metabolism: 1, 1
- Lipoate metabolism: 1, 1

Biomass reaction biomass525: 0.0078094 acyl carrier protein + 0.092476 Peptidoglycan polymer (n subunits) + 0.50006 L-alanine + 0.0078094 S-Adenosyl-L-methionine + 0.28827 L-argininium(1+) + 0.23468 L-asparagine + 0.23468 L-aspartate(1-) + 40.1701 ATP + 0.0078094 calcium(2+) + 0.0078094 Chloride + 0.0078094 Coenzyme A + 0.0078094 Co2+ + 0.12988 CTP + 0.0078094 Cu2+ + 0.08898 L-cysteine + 0.011747 dATP + 0.011747 dCTP + 0.011747 dGTP + DNA replication + 0.011747 dTTP + 0.0078094 Flavin adenine dinucleotide oxidized + 0.0078094 Fe2+ + 0.0078094 Fe3+ + 0.25601 L-glutamine + 0.25601 L-glutamate(1-) + 0.5958 Glycine + 0.2091 GTP + 34.7965 Water + 0.092623 L-histidine + 0.28255 L-isoleucine + 0.0078094 potassium + 0.43866 L-leucine + 0.33355 L-lysinium(1+) + 0.14934 L-methionine + 0.0078094 magnesium + 0.0078094 Mn2+ + 0.0078094 Nicotinamide adenine dinucleotide + 0.0078094 Nicotinamide adenine dinucleotide phosphate + 0.18056 L-phenylalanine + 0.21543 L-proline + Protein biosynthesis + 0.0078094 Pyridoxal 5-phosphate + 0.0078094 Riboflavin + RNA transcription + 0.2097 L-serine + 0.0078094 sulfate + 0.24665 L-threonine + 0.055157 L-tryptophan + 0.13425 L-tyrosine + 0.092476 Undecaprenyl diphosphate + 0.14027 UTP + 0.4116 L-valine + 0.0078094 Zinc => 0.092476 Peptidoglycan polymer (n-1 subunits) + 40 ADP + 0.0078094 apoprotein + Produced biomass + 40 proton + 39.9922 hydrogenphosphate + 0.6024 Diphosphate